Pathway: Terpenoid backbone biosynthesis - Bradyrhizobium japonicum USDA 6
KEGG pathway bju00900
Organism: Bradyrhizobium japonicum USDA 6 (Prokaryotes > Bacteria > Alphaproteobacteria > Bradyrhizobium)
Derived from the reference map by orthology, which does not show that the pathway is active here.
Only part of this genome's gene assignments is listed here.
Class: Metabolism > Metabolism of terpenoids and polyketides

Terpenoids, also known as isoprenoids, are a large class of natural products consisting of isoprene (C5) units. There are two biosynthetic pathways, the mevalonate pathway and the non-mevalonate pathway or the MEP/DOXP pathway, for the terpenoid building blocks: isopentenyl diphosphate (IPP) and dimethylallyl diphosphate (DMAPP). The action of prenyltransferases then generates higher-order building blocks: geranyl diphosphate (GPP), farsenyl diphosphate (FPP), and geranylgeranyl diphosphate (GGPP), which are the precursors of monoterpenoids (C10), sesquiterpenoids (C15), and diterpenoids (C20), respectively. Condensation of these building blocks gives rise to the precursors of sterols (C30) and carotenoids (C40). The MEP/DOXP pathway is absent in higher animals and fungi, but in green plants the MEP/DOXP and mevalonate pathways co-exist in separate cellular compartments. The MEP/DOXP pathway, operating in the plastids, is responsible for the formation of essential oil monoterpenes and linalyl acetate, some sesquiterpenes, diterpenes, and carotenoids and phytol. The mevalonate pathway, operating in the cytosol, gives rise to triterpenes, sterols, and most sesquiterpenes.

Reactions
Acetyl-CoA <=> Acetoacetyl-CoA. 2 Acetyl-CoA <=> CoA + Acetoacetyl-CoA (R00238, EC 2.3.1.9). Catalysed by acetyl-CoA C-acetyltransferase: BJ6T_02450, BJ6T_15350, BJ6T_19080, BJ6T_35290, BJ6T_44530, BJ6T_58870, BJ6T_59120, BJ6T_68310, BJ6T_74100, BJ6T_84410, BJ6T_87120.
trans-Anhydromevalonate 5-phosphate => Isopentenyl phosphate. trans-Anhydromevalonate 5-phosphate <=> Isopentenyl phosphate + CO2 (R12895, EC 4.1.1.126). Catalysed by flavin prenyltransferase: BJ6T_62000.
2-C-Methyl-D-erythritol 4-phosphate => 4-(Cytidine 5'-diphospho)-2-C-methyl-D-erythritol. 2-C-Methyl-D-erythritol 4-phosphate + CTP <=> 4-(Cytidine 5'-diphospho)-2-C-methyl-D-erythritol + Diphosphate (R05633, EC 2.7.7.60). Catalysed by 2-C-methyl-D-erythritol 4-phosphate cytidylyltransferase / 2-C-methyl-D-erythritol 2,4-cyclodiphosphate synthase: BJ6T_52580.
4-(Cytidine 5'-diphospho)-2-C-methyl-D-erythritol => 2-Phospho-4-(cytidine 5'-diphospho)-2-C-methyl-D-erythritol. 4-(Cytidine 5'-diphospho)-2-C-methyl-D-erythritol + ATP <=> 2-Phospho-4-(cytidine 5'-diphospho)-2-C-methyl-D-erythritol + ADP (R05634, EC 2.7.1.148). Catalysed by 4-diphosphocytidyl-2-C-methyl-D-erythritol kinase: BJ6T_72990.
2-Phospho-4-(cytidine 5'-diphospho)-2-C-methyl-D-erythritol => 2-C-Methyl-D-erythritol 2,4-cyclodiphosphate. 2-Phospho-4-(cytidine 5'-diphospho)-2-C-methyl-D-erythritol <=> 2-C-Methyl-D-erythritol 2,4-cyclodiphosphate + CMP (R05637, EC 4.6.1.12). Catalysed by 2-C-methyl-D-erythritol 4-phosphate cytidylyltransferase / 2-C-methyl-D-erythritol 2,4-cyclodiphosphate synthase: BJ6T_52580.
trans,trans-Farnesyl diphosphate => all-trans-Octaprenyl diphosphate. trans,trans-Farnesyl diphosphate + 5 Isopentenyl diphosphate <=> all-trans-Octaprenyl diphosphate + 5 Diphosphate (R09248, EC 2.5.1.90). Catalysed by octaprenyl-diphosphate synthase: BJ6T_72900.
